AGORA2 Escherichia coli MP021561 3: Starch and sucrose metabolism
Organism: Escherichia coli MP021561 3
25 reactions and 32 genes.

- cellobiose + H2O -> 2 D-glucose in the cytosol. 1,4-beta-D-Glucan glucohydrolase (EC 3.2.1.21), encoded by WP_000871512.1. MetaNetX MNXR6106.
- H2O + alpha-Methyl-D-glucoside <-> D-glucose + methanol in the cytosol. beta-glucosidase (methyl-alpha-D-glucoside) (EC 3.2.1.21), encoded by WP_000871512.1. MetaNetX MNXR94312.
- H2O + beta-Methylglucoside <-> D-glucose + methanol in the cytosol. beta-glucosidase (EC 3.2.1.21), encoded by WP_000871512.1. MetaNetX MNXR94313.
- 2 Sucrose <-> 1F-beta-D-Fructosylsucrose + D-glucose in the cytosol. Sucrose:sucrose 1F-beta-D-fructosyltransferase, encoded by ECMP0215613_RS07850 or WP_001297200.1.
- ATP + cellobiose -> 6-Phospho-beta-D-glucosyl-(1,4)-D-glucose + ADP + H+ in the cytosol. beta-glucoside kinase, cellobiose kinase, encoded by ECMP0215613_RS08775 or WP_001116551.1. MetaNetX MNXR26477.
- ADP alpha-D-glucoside(2-) -> ADP + Glycogen + H+ in the cytosol. glycogen synthase (ADPGlc) (EC 2.4.1.21), encoded by ECMP0215613_RS21175. MetaNetX MNXR80378.
- Glycogen + phosphate -> D-Glucose 1-phosphate in the cytosol. glycogen phosphorylase, encoded by (ECMP0215613_RS21105 or WP_000081909.1) or (WP_000993449.1 or ECMP0215613_RS21170). MetaNetX MNXR93939.
- 3-Phospho-D-glyceroyl phosphate + D-Glucose 1-phosphate -> 3-Phospho-D-glycerate + Alpha-D-Glucose 1,6-bisphosphate in the cytosol. 3 phospho D glyceroyl phosphate alpha D glucose 1 phosphate 6 phosphotransferase, encoded by ECMP0215613_RS24310.
- 2 D-Glucose 1-phosphate + H+ -> Alpha-D-Glucose 1,6-bisphosphate + D-glucose in the cytosol. D Glucose 1 phosphate D glucose 1 phosphate 6 phosphotransferase irreversible, encoded by WP_001296796.1.
- maltopentaose + phosphate <-> D-Glucose 1-phosphate + Maltotetraose in the cytosol. Maltodextrin phosphorylase (maltopentaose) (EC 2.4.1.1), encoded by WP_000081909.1 or ECMP0215613_RS21105. MetaNetX MNXR83380.
- Maltohexaose + phosphate <-> D-Glucose 1-phosphate + maltopentaose in the cytosol. Maltodextrin phosphorylase (maltohexaose) (EC 2.4.1.1), encoded by WP_000081909.1 or ECMP0215613_RS21105. MetaNetX MNXR39735.
- maltoheptaose + phosphate <-> D-Glucose 1-phosphate + Maltohexaose in the cytosol. Maltodextrin phosphorylase (maltoheptaose) (EC 2.4.1.1), encoded by WP_000081909.1 or ECMP0215613_RS21105. MetaNetX MNXR39736.
- Maltose + Maltohexaose -> D-glucose + maltoheptaose in the cytosol. Amylomaltase (maltohexaose) (EC 2.4.1.25), encoded by ECMP0215613_RS21100. MetaNetX MNXR94166.
- Maltose + maltopentaose -> D-glucose + Maltohexaose in the cytosol. Amylomaltase (maltopentaose) (EC 2.4.1.25), encoded by ECMP0215613_RS21100. MetaNetX MNXR94165.
- Maltose + Maltotetraose -> D-glucose + maltopentaose in the cytosol. Amylomaltase (maltotetraose) (EC 2.4.1.25), encoded by ECMP0215613_RS21100. MetaNetX MNXR94164.
- H2O + Maltose 6-phosphate -> D-Glucose 6-phosphate + D-glucose in the cytosol. maltose-6-phosphate hydrolase (EC 3.2.1.122), no gene assigned. MetaNetX MNXR93691.
- D-Glucose 6-phosphate + UDPglucose -> H+ + alpha,alpha-Trehalose 6-phosphate + UDP in the cytosol. alpha,alpha-trehalose-phosphate synthase (UDP-forming) (EC 2.4.1.15), encoded by ECMP0215613_RS13340. MetaNetX MNXR69996.
- H2O + alpha,alpha-Trehalose 6-phosphate -> D-Glucose 6-phosphate + D-glucose in the cytosol. trehalose-6-phosphate hydrolase (EC 3.2.1.93), encoded by ECMP0215613_RS25980. MetaNetX MNXR93690.
- H2O + alpha,alpha-Trehalose 6-phosphate -> phosphate + Trehalose in the cytosol. trehalose-phosphatase (EC 3.1.3.12), encoded by ECMP0215613_RS13345. MetaNetX MNXR5121.
- Trehalose <-> Maltose in the cytosol. maltose trehalose isomerase (EC 5.4.99.16), encoded by ECMP0215613_RS18225 or WP_000064239.1. MetaNetX MNXR3648.
- Maltose + maltotriose -> D-glucose + Maltotetraose in the cytosol. Amylomaltase (maltotriose) (EC 2.4.1.25), encoded by ECMP0215613_RS21100. MetaNetX MNXR94163.
- H2O + Maltose -> 2 D-glucose in the cytosol. Alpha-Glucosidase (EC 3.2.1.20), encoded by (WP_000695482.1 or WP_000380841.1) or ECMP0215613_RS05115 or (ECMP0215613_RS06690 or WP_000649001.1). KEGG R00028; MetaNetX MNXR101350.
- Acetyl-CoA + Maltose <-> Acetyl-maltose + CoA in the cytosol. maltose O-acetyltransferase (EC 2.3.1.79), encoded by WP_000102568.1 or ECMP0215613_RS05415. MetaNetX MNXR3392.
- H2O + Trehalose -> 2 D-glucose in the cytosol. Alpha, Alpha-Trehalase (EC 3.2.1.28), encoded by (WP_001421146.1 or WP_000934218.1 or ECMP0215613_RS09560) or ECMP0215613_RS22170 or (WP_000945878.1 or ECMP0215613_RS11890). KEGG R06103; MetaNetX MNXR95163.
- H2O + UDPglucose -> D-Glucose 1-phosphate + 2 H+ + UMP in the cytosol. UDPglucose Pyrophosphohydrolase (EC 3.6.1.45, 3.6.1.8, 3.6.1.9), encoded by ECMP0215613_RS05525. KEGG R00287; MetaNetX MNXR105070.

Genes: ECMP0215613_RS21100, WP_000871512.1, ECMP0215613_RS08775, WP_001116551.1, ECMP0215613_RS24310, WP_001296796.1, ECMP0215613_RS21105, WP_000081909.1, WP_000993449.1, ECMP0215613_RS21170, ECMP0215613_RS21175, WP_000695482.1, WP_000380841.1, ECMP0215613_RS05115, ECMP0215613_RS06690, WP_000649001.1, WP_000102568.1, ECMP0215613_RS05415, ECMP0215613_RS18225, WP_000064239.1, ECMP0215613_RS07850, WP_001297200.1, ECMP0215613_RS25980, ECMP0215613_RS13345, ECMP0215613_RS13340, WP_001421146.1, WP_000934218.1, ECMP0215613_RS09560, ECMP0215613_RS22170, WP_000945878.1, ECMP0215613_RS11890, ECMP0215613_RS05525